One subsystem of Path2Models BMID000000141836, a genome-scale metabolic model of Bacillus subtilis (strain 168): 12 reactions and 15 genes.
The model assigns no subsystems; reactions are grouped by the KEGG pathway of their KEGG reaction, so a group may be only a fragment of its pathway. Arrows are two-way because the pipeline did not curate directions.

- H(+) + 3-phospho-D-glycerate + ADP ⇌ D-glycerate + ATP in the intracellular. ATP:(R)-glycerate 3-phosphotransferase (EC 2.7.1.31), encoded by glxK [BSU40040].
- H2O + D-glyceraldehyde + NAD(+) ⇌ 2 H(+) + NADH(2-) + D-glycerate in the intracellular. D-Glyceraldehyde:NAD+ oxidoreductase (EC 1.2.1.3), encoded by gucD [BSU02470] or vdhT [BSU07350] or dhaS [BSU19310] or ywdH [BSU37960] or aldY [BSU38830] or aldX [BSU39860].
- H2O + a triacylglycerol ⇌ H(+) + 1,2-diacyl-sn-glycerol + fatty acid anion in the intracellular. triacylglycerol acylhydrolase (EC 3.1.1.3, 3.1.1.34, 3.1.1.79), encoded by estA [BSU02700] or estB [BSU08350].
- H(+) + UDP + 3-D-Glucosyl-1,2-diacylglycerol ⇌ UDP-D-glucose(2-) + 1,2-diacyl-sn-glycerol in the intracellular. UDPglucose:1,2-diacylglycerol 3-D-glucosyltransferase (EC 2.4.1.157), encoded by ugtP [BSU21920].
- H2O + 1,2-diacyl-sn-glycerol ⇌ H(+) + a monoacylglycerol + fatty acid anion in the intracellular. 1,2-diacyl-sn-glycerol acylhydrolase (EC 3.1.1.-, 3.1.1.3, 3.1.1.79), encoded by estA [BSU02700] or estB [BSU08350].
- H(+) + a 1,2-diacylglycerol-3-phosphate + ADP ⇌ ATP + 1,2-diacyl-sn-glycerol in the intracellular. ATP:1,2-diacylglycerol 3-phosphotransferase (EC 2.7.1.107), encoded by unpK [BSU25310].
- 1,2-diacyl-sn-glycerol + phosphate ⇌ a 1,2-diacylglycerol-3-phosphate + H2O in the intracellular. 1,2-diacyl-sn-glycerol 3-phosphate phosphohydrolase (EC 3.1.3.4, 3.1.3.81), encoded by unpK [BSU25310].
- CoA + a triacylglycerol ⇌ acyl-CoA + 1,2-diacyl-sn-glycerol in the intracellular. acyl-CoA:1,2-diacyl-sn-glycerol O-acyltransferase (EC 2.3.1.20), encoded by estA [BSU02700] or estB [BSU08350].
- CoA + 1-acyl-sn-glycerol 3-phosphate ⇌ acyl-CoA + sn-glycerol 3-phosphate(2-) in the intracellular. acyl-CoA:sn-glycerol-3-phosphate 1-O-acyltransferase (EC 2.3.1.15), encoded by plsX [BSU15890] or plsY [BSU18070].
- H(+) + sn-glycerol 3-phosphate(2-) + ADP ⇌ ATP + alditol in the intracellular. ATP:glycerol 3-phosphotransferase (EC 2.7.1.30), encoded by glpK [BSU09290].
- H2O + sn-glycerol 3-phosphate(2-) ⇌ alditol + phosphate in the intracellular. sn-glycerol-3-phosphate phosphohydrolase (EC 3.1.3.21), encoded by glpK [BSU09290].
- 3-[alpha-D-galactosyl-(1->6)-beta-D-galactosyl]-1,2-diacyl-sn-glycerol + H2O ⇌ D-galactopyranose + 1,2-diacyl-3-beta-D-galactosyl-sn-glycerol in the intracellular. Digalactosyl-diacylglycerol galactohydrolase (EC 3.2.1.22), encoded by melA [BSU30300].

Subsystem: Glycerolipid metabolism